Selenoamino acid metabolism in Klebsiella quasipneumoniae 700603
Subsystem of AGORA2 Klebsiella quasipneumoniae 700603, a genome-scale metabolic model of Klebsiella quasipneumoniae 700603, version 2.01. It holds 4 reactions and 9 genes.
Reactions are grouped by the subsystem they have in other AGORA2 strains.

reaction | equation | compartment | EC | gene rule | PMID
Cystathionine Gamma-Lyase | H2O + selenomethionine ⇌ 2-Oxobutanoate + Methaneselenol + Ammonium | cytoplasm | 4.4.1.1 | 1276653.3.3458.peg | -
Se-Adenosylselenohomocysteine Hydrolase | H2O + Se-Adenosylselenohomocysteine → Adenosine + Selenohomocysteine | cytoplasm | 3.3.1.1 | KP700603_RS10305 or KP700603_RS15345 or WP_004204885.1 or WP_004885748.1 | -
Selanocystathionine Beta-Synthase | Selenohomocysteine + L-serine → H2O + Selenocystathionine | cytoplasm | 4.2.1.22 | WP_004205198.1 or KP700603_RS08890 | -
Selenophosphate Synthase | ATP + H2O + Selenide → AMP + phosphate + Selenophosphate | cytoplasm | 2.7.9.3 | KP700603_RS15005 or WP_004202138.1 | -

Genes: 1276653.3.3458.peg, KP700603_RS10305, KP700603_RS15345, WP_004204885.1, WP_004885748.1, WP_004205198.1, KP700603_RS08890, KP700603_RS15005, WP_004202138.1